Glycerophospholipid Metabolism in Escherichia coli str. K-12 substr. MG1655 (part 1 of 2)
Subsystem of DHQTi (BioSystemsUM/BioISO), a genome-scale metabolic model of Escherichia coli str. K-12 substr. MG1655. It holds 246 reactions and 24 genes.

1. acyl-(acyl carrier protein):phosphate acyltransferase (C12:0) (ACPPAT120)
   Dodecanoyl-ACP (n-C12:0ACP) + H+ + Phosphate -> acyl carrier protein + Dodecanoly-phosphate (n-C12:0)  (cytoplasm)
   Genes: acpP [b1094] and plsX [b1090]

2. acyl-phosphate:glycerol-3-phosphate acyltransferase (C12:0) (APG3PAT120)
   Dodecanoly-phosphate (n-C12:0) + Glycerol 3-phosphate -> 1-dodecanoyl-sn-glycerol 3-phosphate + H+ + Phosphate  (cytoplasm)
   Genes: plsY [b3059]

3. 1-tetradecanoyl-sn-glycerol 3-phosphate O-acyltransferase (n-C12:0) (AGPAT120), EC 2.3.1.51
   1-dodecanoyl-sn-glycerol 3-phosphate + Dodecanoyl-ACP (n-C12:0ACP) -> acyl carrier protein + 1,2-didodecanoyl-sn-glycerol 3-phosphate  (cytoplasm)
   Genes: plsC [b3018]

4. CDP-diacylglycerol synthetase (n-C12:0) (DASYN120), EC 2.7.7.41
   CTP + H+ + 1,2-didodecanoyl-sn-glycerol 3-phosphate -> CDP-1,2-didodecanoylglycerol + Diphosphate  (cytoplasm)
   Genes: cdsA [b0175]

5. CDP-Diacylglycerol pyrophostatase (n-C12:0) (CDAPPA120), EC 3.6.1.26
   CDP-1,2-didodecanoylglycerol + H2O -> CMP + 2 H+ + 1,2-didodecanoyl-sn-glycerol 3-phosphate  (cytoplasm)
   Genes: cdh [b3918]

6. Phosphatidate phosphatase (n-C12:0) (PAPA120), EC 3.1.3.4
   H2O + 1,2-didodecanoyl-sn-glycerol 3-phosphate -> 1,2-Diacyl-sn-glycerol (didodecanoyl, n-C12:0) + Phosphate  (cytoplasm)
   Genes: pgpB [b1278]

7. diacylglycerol kinase (n-C12:0) (DAGK120), EC 2.7.1.107
   1,2-Diacyl-sn-glycerol (didodecanoyl, n-C12:0) + ATP -> ADP + H+ + 1,2-didodecanoyl-sn-glycerol 3-phosphate  (cytoplasm)
   Genes: dgkA [b4042]

8. Phosphatidylglycerol synthase (n-C12:0) (PGSA120), EC 2.7.8.5
   CDP-1,2-didodecanoylglycerol + Glycerol 3-phosphate -> CMP + H+ + Phosphatidylglycerophosphate (didodecanoyl, n-C12:0)  (cytoplasm)
   Genes: pgsA [b1912]

9. phosphatidylglycerol phosphate phosphatase (n-C14:0) (PGPP120), EC 3.1.3.27
   H2O + Phosphatidylglycerophosphate (didodecanoyl, n-C12:0) -> Phosphatidylglycerol (didodecanoyl, n-C12:0) + Phosphate  (cytoplasm)
   Genes: pgpB [b1278] or pgpA [b0418]

10. Lysophospholipase L2 (acyltransferase, 2-acyl-glycerophosphoethanolamine, n-C12:0) (LPLIPAL2ATE120)
   2-Acyl-sn-glycero-3-phosphoethanolamine (n-C12:0) + Phosphatidylglycerol (didodecanoyl, n-C12:0) -> acyl phosphatidylglycerol (n-C12:0) + sn-Glycero-3-phosphoethanolamine  (cytoplasm)
   Genes: pldB [b3825]

11. Glycerophosphodiester phosphodiesterase (Glycerophosphoethanolamine) (GPDDA2), EC 3.1.4.46
   sn-Glycero-3-phosphoethanolamine + H2O -> Ethanolamine + Glycerol 3-phosphate + H+  (cytoplasm)
   Genes: ugpQ [b3449]

12. acyl-phosphate:glycerol-3-phosphate acyltransferase (C14:0) (APG3PAT140)
   Glycerol 3-phosphate + Tetradecanoyl-phosphate (n-C14:0) -> 1-tetradecanoyl-sn-glycerol 3-phosphate + H+ + Phosphate  (cytoplasm)
   Genes: plsY [b3059]

13. 1-tetradecanoyl-sn-glycerol 3-phosphate O-acyltransferase (n-C14:0) (AGPAT140), EC 2.3.1.51
   1-tetradecanoyl-sn-glycerol 3-phosphate + Myristoyl-ACP (n-C14:0ACP) -> acyl carrier protein + 1,2-ditetradecanoyl-sn-glycerol 3-phosphate  (cytoplasm)
   Genes: plsC [b3018]

14. CDP-diacylglycerol synthetase (n-C14:0) (DASYN140), EC 2.7.7.41
   CTP + H+ + 1,2-ditetradecanoyl-sn-glycerol 3-phosphate -> CDP-1,2-ditetradecanoylglycerol + Diphosphate  (cytoplasm)
   Genes: cdsA [b0175]

15. CDP-Diacylglycerol pyrophostatase (n-C14:0) (CDAPPA140), EC 3.6.1.26
   CDP-1,2-ditetradecanoylglycerol + H2O -> CMP + 2 H+ + 1,2-ditetradecanoyl-sn-glycerol 3-phosphate  (cytoplasm)
   Genes: cdh [b3918]

16. Phosphatidate phosphatase (n-C14:0) (PAPA140), EC 3.1.3.4
   H2O + 1,2-ditetradecanoyl-sn-glycerol 3-phosphate -> 1,2-Diacyl-sn-glycerol (ditetradecanoyl, n-C14:0) + Phosphate  (cytoplasm)
   Genes: pgpB [b1278]

17. diacylglycerol kinase (n-C14:0) (DAGK140), EC 2.7.1.107
   1,2-Diacyl-sn-glycerol (ditetradecanoyl, n-C14:0) + ATP -> ADP + H+ + 1,2-ditetradecanoyl-sn-glycerol 3-phosphate  (cytoplasm)
   Genes: dgkA [b4042]

18. Phosphatidylglycerol synthase (n-C14:0) (PGSA140), EC 2.7.8.5
   CDP-1,2-ditetradecanoylglycerol + Glycerol 3-phosphate -> CMP + H+ + Phosphatidylglycerophosphate (ditetradecanoyl, n-C14:0)  (cytoplasm)
   Genes: pgsA [b1912]

19. phosphatidylglycerol phosphate phosphatase (n-C14:0) (PGPP140), EC 3.1.3.27
   H2O + Phosphatidylglycerophosphate (ditetradecanoyl, n-C14:0) -> Phosphatidylglycerol (ditetradecanoyl, n-C14:0) + Phosphate  (cytoplasm)
   Genes: pgpB [b1278] or pgpA [b0418]

20. Lysophospholipase L2 (acyltransferase, 2-acyl-glycerophosphoethanolamine, n-C14:0) (LPLIPAL2ATE140)
   2-Acyl-sn-glycero-3-phosphoethanolamine (n-C14:0) + Phosphatidylglycerol (ditetradecanoyl, n-C14:0) -> acyl phosphatidylglycerol (n-C14:0) + sn-Glycero-3-phosphoethanolamine  (cytoplasm)
   Genes: pldB [b3825]

21. Lysophospholipase L2 (acyltransferase, 2-acyl-glycerophosphoglycerol, n-C14:0) (LPLIPAL2ATG140)
   2-Acyl-sn-glycero-3-phosphoglycerol (n-C14:0) + Phosphatidylglycerol (ditetradecanoyl, n-C14:0) -> acyl phosphatidylglycerol (n-C14:0) + Glycerophosphoglycerol  (cytoplasm)
   Genes: pldB [b3825]

22. Glycerophosphodiester phosphodiesterase (Glycerophosphoglycerol) (GPDDA4), EC 3.1.4.46
   Glycerophosphoglycerol + H2O -> Glycerol + Glycerol 3-phosphate + H+  (cytoplasm)
   Genes: ugpQ [b3449]

23. acyl-phosphate:glycerol-3-phosphate acyltransferase (C14:1) (APG3PAT141)
   Glycerol 3-phosphate + Tetradecanoyl-phosphate (n-C14:1) -> 1-tetradec-7-enoyl-sn-glycerol 3-phosphate + H+ + Phosphate  (cytoplasm)
   Genes: plsY [b3059]

24. 1-tetradec-7-enoyl-sn-glycerol 3-phosphate O-acyltransferase (n-C14:1) (AGPAT141), EC 2.3.1.51
   1-tetradec-7-enoyl-sn-glycerol 3-phosphate + cis-tetradec-7-enoyl-[acyl-carrier protein] (n-C14:1) -> acyl carrier protein + 1,2-ditetradec-7-enoyl-sn-glycerol 3-phosphate  (cytoplasm)
   Genes: plsC [b3018]

25. CDP-diacylglycerol synthetase (n-C14:1) (DASYN141), EC 2.7.7.41
   CTP + H+ + 1,2-ditetradec-7-enoyl-sn-glycerol 3-phosphate -> CDP-1,2-ditetradec-7-enoylglycerol + Diphosphate  (cytoplasm)
   Genes: cdsA [b0175]

26. CDP-Diacylglycerol pyrophostatase (n-C14:1) (CDAPPA141), EC 3.6.1.26
   CDP-1,2-ditetradec-7-enoylglycerol + H2O -> CMP + 2 H+ + 1,2-ditetradec-7-enoyl-sn-glycerol 3-phosphate  (cytoplasm)
   Genes: cdh [b3918]

27. Phosphatidate phosphatase (n-C14:1) (PAPA141), EC 3.1.3.4
   H2O + 1,2-ditetradec-7-enoyl-sn-glycerol 3-phosphate -> 1,2-Diacyl-sn-glycerol (ditetradec-7-enoyl, n-C14:1) + Phosphate  (cytoplasm)
   Genes: pgpB [b1278]

28. diacylglycerol kinase (n-C14:1) (DAGK141), EC 2.7.1.107
   1,2-Diacyl-sn-glycerol (ditetradec-7-enoyl, n-C14:1) + ATP -> ADP + H+ + 1,2-ditetradec-7-enoyl-sn-glycerol 3-phosphate  (cytoplasm)
   Genes: dgkA [b4042]

29. Phosphatidylglycerol synthase (n-C14:1) (PGSA141), EC 2.7.8.5
   CDP-1,2-ditetradec-7-enoylglycerol + Glycerol 3-phosphate -> CMP + H+ + Phosphatidylglycerophosphate (ditetradec-7-enoyl, n-C14:1)  (cytoplasm)
   Genes: pgsA [b1912]

30. phosphatidylglycerol phosphate phosphatase (n-C14:1) (PGPP141), EC 3.1.3.27
   H2O + Phosphatidylglycerophosphate (ditetradec-7-enoyl, n-C14:1) -> Phosphatidylglycerol (ditetradec-7-enoyl, n-C14:1) + Phosphate  (cytoplasm)
   Genes: pgpB [b1278] or pgpA [b0418]

31. Lysophospholipase L2 (acyltransferase, 2-acyl-glycerophosphoethanolamine, n-C14:1) (LPLIPAL2ATE141)
   2-Acyl-sn-glycero-3-phosphoethanolamine (n-C14:1) + Phosphatidylglycerol (ditetradec-7-enoyl, n-C14:1) -> acyl phosphatidylglycerol (n-C14:1) + sn-Glycero-3-phosphoethanolamine  (cytoplasm)
   Genes: pldB [b3825]

32. Lysophospholipase L2 (acyltransferase, 2-acyl-glycerophosphoglycerol, n-C14:1) (LPLIPAL2ATG141)
   2-Acyl-sn-glycero-3-phosphoglycerol (n-C14:1) + Phosphatidylglycerol (ditetradec-7-enoyl, n-C14:1) -> acyl phosphatidylglycerol (n-C14:1) + Glycerophosphoglycerol  (cytoplasm)
   Genes: pldB [b3825]

33. Phosphatidylserine syntase (n-C14:1) (PSSA141), EC 2.7.8.8
   CDP-1,2-ditetradec-7-enoylglycerol + L-Serine -> CMP + H+ + phosphatidylserine (ditetradec-7-enoyl, n-C14:1)  (cytoplasm)
   Genes: pssA [b2585]

34. Phosphatidylserine decarboxylase (n-C14:1) (PSD141), EC 4.1.1.65
   H+ + phosphatidylserine (ditetradec-7-enoyl, n-C14:1) -> CO2 + phosphatidylethanolamine (ditetradec-7-enoyl, n-C14:1)  (cytoplasm)
   Genes: psd [b4160]

35. acyl-phosphate:glycerol-3-phosphate acyltransferase (C16:0) (APG3PAT160)
   Glycerol 3-phosphate + Hexadecanoyl-phosphate (n-C16:0) -> 1-hexadecanoyl-sn-glycerol 3-phosphate + H+ + Phosphate  (cytoplasm)
   Genes: plsY [b3059]

36. 1-hexadecanoyl-sn-glycerol 3-phosphate O-acyltransferase (n-C16:0) (AGPAT160), EC 2.3.1.51
   1-hexadecanoyl-sn-glycerol 3-phosphate + Palmitoyl-ACP (n-C16:0ACP) -> acyl carrier protein + 1,2-dihexadecanoyl-sn-glycerol 3-phosphate  (cytoplasm)
   Genes: plsC [b3018]

37. CDP-diacylglycerol synthetase (n-C16:0) (DASYN160), EC 2.7.7.41
   CTP + H+ + 1,2-dihexadecanoyl-sn-glycerol 3-phosphate -> CDP-1,2-dihexadecanoylglycerol + Diphosphate  (cytoplasm)
   Genes: cdsA [b0175]

38. CDP-Diacylglycerol pyrophostatase (n-C16:0) (CDAPPA160), EC 3.6.1.26
   CDP-1,2-dihexadecanoylglycerol + H2O -> CMP + 2 H+ + 1,2-dihexadecanoyl-sn-glycerol 3-phosphate  (cytoplasm)
   Genes: cdh [b3918]

39. Phosphatidate phosphatase (n-C16:0) (PAPA160), EC 3.1.3.4
   H2O + 1,2-dihexadecanoyl-sn-glycerol 3-phosphate -> 1,2-Diacyl-sn-glycerol (dihexadecanoyl, n-C16:0) + Phosphate  (cytoplasm)
   Genes: pgpB [b1278]

40. diacylglycerol kinase (n-C16:0) (DAGK160), EC 2.7.1.107
   1,2-Diacyl-sn-glycerol (dihexadecanoyl, n-C16:0) + ATP -> ADP + H+ + 1,2-dihexadecanoyl-sn-glycerol 3-phosphate  (cytoplasm)
   Genes: dgkA [b4042]

41. Phosphatidylglycerol synthase (n-C16:0) (PGSA160), EC 2.7.8.5
   CDP-1,2-dihexadecanoylglycerol + Glycerol 3-phosphate -> CMP + H+ + Phosphatidylglycerophosphate (dihexadecanoyl, n-C16:0)  (cytoplasm)
   Genes: pgsA [b1912]

42. phosphatidylglycerol phosphate phosphatase (n-C16:0) (PGPP160), EC 3.1.3.27
   H2O + Phosphatidylglycerophosphate (dihexadecanoyl, n-C16:0) -> Phosphatidylglycerol (dihexadecanoyl, n-C16:0) + Phosphate  (cytoplasm)
   Genes: pgpA [b0418] or pgpB [b1278]

43. Lysophospholipase L2 (acyltransferase, 2-acyl-glycerophosphoethanolamine, n-C16:0) (LPLIPAL2ATE160)
   2-Acyl-sn-glycero-3-phosphoethanolamine (n-C16:0) + Phosphatidylglycerol (dihexadecanoyl, n-C16:0) -> acyl phosphatidylglycerol (n-C16:0) + sn-Glycero-3-phosphoethanolamine  (cytoplasm)
   Genes: pldB [b3825]

44. Lysophospholipase L2 (acyltransferase, 2-acyl-glycerophosphoglycerol, n-C16:0) (LPLIPAL2ATG160)
   2-Acyl-sn-glycero-3-phosphoglycerol (n-C16:0) + Phosphatidylglycerol (dihexadecanoyl, n-C16:0) -> acyl phosphatidylglycerol (n-C16:0) + Glycerophosphoglycerol  (cytoplasm)
   Genes: pldB [b3825]

45. Phosphatidylserine syntase (n-C16:0) (PSSA160), EC 2.7.8.8
   CDP-1,2-dihexadecanoylglycerol + L-Serine -> CMP + H+ + phosphatidylserine (dihexadecanoyl, n-C16:0)  (cytoplasm)
   Genes: pssA [b2585]

46. Phosphatidylserine decarboxylase (n-C16:0) (PSD160), EC 4.1.1.65
   H+ + phosphatidylserine (dihexadecanoyl, n-C16:0) -> CO2 + phosphatidylethanolamine (dihexadecanoyl, n-C16:0)  (cytoplasm)
   Genes: psd [b4160]

47. acyl-phosphate:glycerol-3-phosphate acyltransferase (C16:1) (APG3PAT161)
   Glycerol 3-phosphate + Hexadecanoyl-phosphate (n-C16:1) -> 1-hexadec-9-enoyl-sn-glycerol 3-phosphate + H+ + Phosphate  (cytoplasm)
   Genes: plsY [b3059]

48. 1-hexadec-7-enoyl-sn-glycerol 3-phosphate O-acyltransferase (n-C16:1) (AGPAT161), EC 2.3.1.51
   1-hexadec-9-enoyl-sn-glycerol 3-phosphate + cis-hexadec-9-enoyl-[acyl-carrier protein] (n-C16:1) -> acyl carrier protein + 1,2-dihexadec-9-enoyl-sn-glycerol 3-phosphate  (cytoplasm)
   Genes: plsC [b3018]

49. CDP-diacylglycerol synthetase (n-C16:1) (DASYN161), EC 2.7.7.41
   CTP + H+ + 1,2-dihexadec-9-enoyl-sn-glycerol 3-phosphate -> CDP-1,2-dihexadec-9-enoylglycerol + Diphosphate  (cytoplasm)
   Genes: cdsA [b0175]

50. CDP-Diacylglycerol pyrophostatase (n-C16:1) (CDAPPA161), EC 3.6.1.26
   CDP-1,2-dihexadec-9-enoylglycerol + H2O -> CMP + 2 H+ + 1,2-dihexadec-9-enoyl-sn-glycerol 3-phosphate  (cytoplasm)
   Genes: cdh [b3918]

51. Phosphatidate phosphatase (n-C16:1) (PAPA161), EC 3.1.3.4
   H2O + 1,2-dihexadec-9-enoyl-sn-glycerol 3-phosphate -> 1,2-Diacyl-sn-glycerol (dihexadec-9-enoyl, n-C16:1) + Phosphate  (cytoplasm)
   Genes: pgpB [b1278]

52. diacylglycerol kinase (n-C16:1) (DAGK161), EC 2.7.1.107
   1,2-Diacyl-sn-glycerol (dihexadec-9-enoyl, n-C16:1) + ATP -> ADP + H+ + 1,2-dihexadec-9-enoyl-sn-glycerol 3-phosphate  (cytoplasm)
   Genes: dgkA [b4042]

53. Phosphatidylglycerol synthase (n-C16:1) (PGSA161), EC 2.7.8.5
   CDP-1,2-dihexadec-9-enoylglycerol + Glycerol 3-phosphate -> CMP + H+ + Phosphatidylglycerophosphate (dihexadec-9-enoyl, n-C16:1)  (cytoplasm)
   Genes: pgsA [b1912]

54. phosphatidylglycerol phosphate phosphatase (n-C16:1) (PGPP161), EC 3.1.3.27
   H2O + Phosphatidylglycerophosphate (dihexadec-9-enoyl, n-C16:1) -> Phosphatidylglycerol (dihexadec-9-enoyl, n-C16:1) + Phosphate  (cytoplasm)
   Genes: pgpB [b1278] or pgpA [b0418]

55. cyclopropane fatty acid synthase (Phosphatidylglycerol, n-C16:0) (CFAS160G), EC 2.1.1.79
   2 S-Adenosyl-L-methionine + Phosphatidylglycerol (dihexadec-9-enoyl, n-C16:1) -> 2 S-Adenosyl-L-homocysteine + cyclopropane phosphatidylglycerol (dihexadec-9,10-cyclo-anoyl, n-C16:0 cyclo) + 2 H+  (cytoplasm)
   Genes: cfa [b1661]

56. Lysophospholipase L2 (acyltransferase, 2-acyl-glycerophosphoethanolamine, n-C16:1) (LPLIPAL2ATE161)
   2-Acyl-sn-glycero-3-phosphoethanolamine (n-C16:1) + Phosphatidylglycerol (dihexadec-9-enoyl, n-C16:1) -> acyl phosphatidylglycerol (n-C16:1) + sn-Glycero-3-phosphoethanolamine  (cytoplasm)
   Genes: pldB [b3825]

57. Lysophospholipase L2 (acyltransferase, 2-acyl-glycerophosphoglycerol, n-C16:1) (LPLIPAL2ATG161)
   2-Acyl-sn-glycero-3-phosphoglycerol (n-C16:1) + Phosphatidylglycerol (dihexadec-9-enoyl, n-C16:1) -> acyl phosphatidylglycerol (n-C16:1) + Glycerophosphoglycerol  (cytoplasm)
   Genes: pldB [b3825]

58. Phosphatidylserine syntase (n-C16:1) (PSSA161), EC 2.7.8.8
   CDP-1,2-dihexadec-9-enoylglycerol + L-Serine -> CMP + H+ + phosphatidylserine (dihexadec-9-enoyl, n-C16:1)  (cytoplasm)
   Genes: pssA [b2585]

59. Phosphatidylserine decarboxylase (n-C16:1) (PSD161), EC 4.1.1.65
   H+ + phosphatidylserine (dihexadec-9-enoyl, n-C16:1) -> CO2 + phosphatidylethanolamine (dihexadec-9enoyl, n-C16:1)  (cytoplasm)
   Genes: psd [b4160]

60. cyclopropane fatty acid synthase (Phosphatidylethanolamine, n-C16:0) (CFAS160E), EC 2.1.1.79
   2 S-Adenosyl-L-methionine + phosphatidylethanolamine (dihexadec-9enoyl, n-C16:1) -> 2 S-Adenosyl-L-homocysteine + cyclopropane phosphatidylethanolamine (dihexadec-9,10-cyclo-anoyl, n-C16:0 cyclo) + 2 H+  (cytoplasm)
   Genes: cfa [b1661]

61. acyl-phosphate:glycerol-3-phosphate acyltransferase (C18:0) (APG3PAT180)
   Glycerol 3-phosphate + Octadecanoyl-phosphate (n-C18:0) -> 1-octadecanoyl-sn-glycerol 3-phosphate + H+ + Phosphate  (cytoplasm)
   Genes: plsY [b3059]

62. 1-octadecanoyl-sn-glycerol 3-phosphate O-acyltransferase (n-C18:0) (AGPAT180), EC 2.3.1.51
   1-octadecanoyl-sn-glycerol 3-phosphate + Octadecanoyl-ACP (n-C18:0ACP) -> acyl carrier protein + 1,2-dioctadecanoyl-sn-glycerol 3-phosphate  (cytoplasm)
   Genes: plsC [b3018]

63. CDP-diacylglycerol synthetase (n-C18:0) (DASYN180), EC 2.7.7.41
   CTP + H+ + 1,2-dioctadecanoyl-sn-glycerol 3-phosphate -> CDP-1,2-dioctadecanoylglycerol + Diphosphate  (cytoplasm)
   Genes: cdsA [b0175]

64. CDP-Diacylglycerol pyrophostatase (n-C18:0) (CDAPPA180), EC 3.6.1.26
   CDP-1,2-dioctadecanoylglycerol + H2O -> CMP + 2 H+ + 1,2-dioctadecanoyl-sn-glycerol 3-phosphate  (cytoplasm)
   Genes: cdh [b3918]

65. Phosphatidate phosphatase (n-C18:0) (PAPA180), EC 3.1.3.4
   H2O + 1,2-dioctadecanoyl-sn-glycerol 3-phosphate -> 1,2-Diacyl-sn-glycerol (dioctadecanoyl, n-C18:0) + Phosphate  (cytoplasm)
   Genes: pgpB [b1278]

66. diacylglycerol kinase (n-C18:0) (DAGK180), EC 2.7.1.107
   1,2-Diacyl-sn-glycerol (dioctadecanoyl, n-C18:0) + ATP -> ADP + H+ + 1,2-dioctadecanoyl-sn-glycerol 3-phosphate  (cytoplasm)
   Genes: dgkA [b4042]

67. Phosphatidylglycerol synthase (n-C18:0) (PGSA180), EC 2.7.8.5
   CDP-1,2-dioctadecanoylglycerol + Glycerol 3-phosphate -> CMP + H+ + Phosphatidylglycerophosphate (dioctadecanoyl, n-C18:0)  (cytoplasm)
   Genes: pgsA [b1912]

68. phosphatidylglycerol phosphate phosphatase (n-C18:0) (PGPP180), EC 3.1.3.27
   H2O + Phosphatidylglycerophosphate (dioctadecanoyl, n-C18:0) -> Phosphatidylglycerol (dioctadecanoyl, n-C18:0) + Phosphate  (cytoplasm)
   Genes: pgpA [b0418] or pgpB [b1278]

69. Lysophospholipase L2 (acyltransferase, 2-acyl-glycerophosphoethanolamine, n-C18:0) (LPLIPAL2ATE180)
   2-Acyl-sn-glycero-3-phosphoethanolamine (n-C18:0) + Phosphatidylglycerol (dioctadecanoyl, n-C18:0) -> acyl phosphatidylglycerol (n-C18:0) + sn-Glycero-3-phosphoethanolamine  (cytoplasm)
   Genes: pldB [b3825]

70. Lysophospholipase L2 (acyltransferase, 2-acyl-glycerophosphoglycerol, n-C18:0) (LPLIPAL2ATG180)
   2-Acyl-sn-glycero-3-phosphoglycerol (n-C18:0) + Phosphatidylglycerol (dioctadecanoyl, n-C18:0) -> acyl phosphatidylglycerol (n-C18:0) + Glycerophosphoglycerol  (cytoplasm)
   Genes: pldB [b3825]

71. Phosphatidylserine syntase (n-C18:0) (PSSA180), EC 2.7.8.8
   CDP-1,2-dioctadecanoylglycerol + L-Serine -> CMP + H+ + phosphatidylserine (dioctadecanoyl, n-C18:0)  (cytoplasm)
   Genes: pssA [b2585]

72. Phosphatidylserine decarboxylase (n-C18:0) (PSD180), EC 4.1.1.65
   H+ + phosphatidylserine (dioctadecanoyl, n-C18:0) -> CO2 + phosphatidylethanolamine (dioctadecanoyl, n-C18:0)  (cytoplasm)
   Genes: psd [b4160]

73. acyl-phosphate:glycerol-3-phosphate acyltransferase (C18:1) (APG3PAT181)
   Glycerol 3-phosphate + Octadecanoyl-phosphate (n-C18:1) -> 1-octadec-11-enoyl-sn-glycerol 3-phosphate + H+ + Phosphate  (cytoplasm)
   Genes: plsY [b3059]

74. 1-octadec-7-enoyl-sn-glycerol 3-phosphate O-acyltransferase (n-C18:1) (AGPAT181), EC 2.3.1.51
   1-octadec-11-enoyl-sn-glycerol 3-phosphate + cis-octadec-11-enoyl-[acyl-carrier protein] (n-C18:1) -> acyl carrier protein + 1,2-dioctadec-11-enoyl-sn-glycerol 3-phosphate  (cytoplasm)
   Genes: plsC [b3018]

75. CDP-diacylglycerol synthetase (n-C18:1) (DASYN181), EC 2.7.7.41
   CTP + H+ + 1,2-dioctadec-11-enoyl-sn-glycerol 3-phosphate -> CDP-1,2-dioctadec-11-enoylglycerol + Diphosphate  (cytoplasm)
   Genes: cdsA [b0175]

76. CDP-Diacylglycerol pyrophostatase (n-C18:1) (CDAPPA181), EC 3.6.1.26
   CDP-1,2-dioctadec-11-enoylglycerol + H2O -> CMP + 2 H+ + 1,2-dioctadec-11-enoyl-sn-glycerol 3-phosphate  (cytoplasm)
   Genes: cdh [b3918]

77. Phosphatidate phosphatase (n-C18:1) (PAPA181), EC 3.1.3.4
   H2O + 1,2-dioctadec-11-enoyl-sn-glycerol 3-phosphate -> 1,2-Diacyl-sn-glycerol (dioctadec-11-enoyl, n-C18:1) + Phosphate  (cytoplasm)
   Genes: pgpB [b1278]

78. diacylglycerol kinase (n-C18:1) (DAGK181), EC 2.7.1.107
   1,2-Diacyl-sn-glycerol (dioctadec-11-enoyl, n-C18:1) + ATP -> ADP + H+ + 1,2-dioctadec-11-enoyl-sn-glycerol 3-phosphate  (cytoplasm)
   Genes: dgkA [b4042]

79. Phosphatidylglycerol synthase (n-C18:1) (PGSA181), EC 2.7.8.5
   CDP-1,2-dioctadec-11-enoylglycerol + Glycerol 3-phosphate -> CMP + H+ + Phosphatidylglycerophosphate (dioctadec-11-enoyl, n-C18:1)  (cytoplasm)
   Genes: pgsA [b1912]

80. phosphatidylglycerol phosphate phosphatase (n-C18:1) (PGPP181), EC 3.1.3.27
   H2O + Phosphatidylglycerophosphate (dioctadec-11-enoyl, n-C18:1) -> Phosphatidylglycerol (dioctadec-11-enoyl, n-C18:1) + Phosphate  (cytoplasm)
   Genes: pgpB [b1278] or pgpA [b0418]

81. cyclopropane fatty acid synthase (Phosphatidylglycerol, n-C18:0) (CFAS180G), EC 2.1.1.79
   2 S-Adenosyl-L-methionine + Phosphatidylglycerol (dioctadec-11-enoyl, n-C18:1) -> 2 S-Adenosyl-L-homocysteine + cyclopropane phosphatidylglycerol (dioctadec-11,12-cyclo-anoyl, n-C18:0 cyclo) + 2 H+  (cytoplasm)
   Genes: cfa [b1661]

82. Lysophospholipase L2 (acyltransferase, 2-acyl-glycerophosphoethanolamine, n-C18:1) (LPLIPAL2ATE181)
   2-Acyl-sn-glycero-3-phosphoethanolamine (n-C18:1) + Phosphatidylglycerol (dioctadec-11-enoyl, n-C18:1) -> acyl phosphatidylglycerol (n-C18:1) + sn-Glycero-3-phosphoethanolamine  (cytoplasm)
   Genes: pldB [b3825]

83. Lysophospholipase L2 (acyltransferase, 2-acyl-glycerophosphoglycerol, n-C18:1) (LPLIPAL2ATG181)
   2-Acyl-sn-glycero-3-phosphoglycerol (n-C18:1) + Phosphatidylglycerol (dioctadec-11-enoyl, n-C18:1) -> acyl phosphatidylglycerol (n-C18:1) + Glycerophosphoglycerol  (cytoplasm)
   Genes: pldB [b3825]

84. Phosphatidylserine syntase (n-C18:1) (PSSA181), EC 2.7.8.8
   CDP-1,2-dioctadec-11-enoylglycerol + L-Serine -> CMP + H+ + phosphatidylserine (dioctadec-11-enoyl, n-C18:1)  (cytoplasm)
   Genes: pssA [b2585]

85. Phosphatidylserine decarboxylase (n-C18:1) (PSD181), EC 4.1.1.65
   H+ + phosphatidylserine (dioctadec-11-enoyl, n-C18:1) -> CO2 + phosphatidylethanolamine (dioctadec-11-enoyl, n-C18:1)  (cytoplasm)
   Genes: psd [b4160]

86. cyclopropane fatty acid synthase (Phosphatidylethanolamine, n-C18:0) (CFAS180E), EC 2.1.1.79
   2 S-Adenosyl-L-methionine + phosphatidylethanolamine (dioctadec-11-enoyl, n-C18:1) -> 2 S-Adenosyl-L-homocysteine + cyclopropane phosphatidylethanolamine (dioctadec-11,12-cyclo-anoyl, n-C18:0 cyclo) + 2 H+  (cytoplasm)
   Genes: cfa [b1661]

87. glycerol-3-phosphate acyltransferase (C12:0) (G3PAT120), EC 2.3.1.15
   Dodecanoyl-ACP (n-C12:0ACP) + Glycerol 3-phosphate -> 1-dodecanoyl-sn-glycerol 3-phosphate + acyl carrier protein  (cytoplasm)
   Genes: acpP [b1094] and plsB [b4041]

88. glycerol-3-phosphate acyltransferase (C14:0) (G3PAT140), EC 2.3.1.15
   Glycerol 3-phosphate + Myristoyl-ACP (n-C14:0ACP) -> 1-tetradecanoyl-sn-glycerol 3-phosphate + acyl carrier protein  (cytoplasm)
   Genes: acpP [b1094] and plsB [b4041]

89. glycerol-3-phosphate acyltransferase (C14:1) (G3PAT141), EC 2.3.1.15
   Glycerol 3-phosphate + cis-tetradec-7-enoyl-[acyl-carrier protein] (n-C14:1) -> 1-tetradec-7-enoyl-sn-glycerol 3-phosphate + acyl carrier protein  (cytoplasm)
   Genes: acpP [b1094] and plsB [b4041]

90. glycerol-3-phosphate acyltransferase (C16:0) (G3PAT160), EC 2.3.1.15
   Glycerol 3-phosphate + Palmitoyl-ACP (n-C16:0ACP) -> 1-hexadecanoyl-sn-glycerol 3-phosphate + acyl carrier protein  (cytoplasm)
   Genes: acpP [b1094] and plsB [b4041]

91. glycerol-3-phosphate acyltransferase (C16:1) (G3PAT161), EC 2.3.1.15
   Glycerol 3-phosphate + cis-hexadec-9-enoyl-[acyl-carrier protein] (n-C16:1) -> 1-hexadec-9-enoyl-sn-glycerol 3-phosphate + acyl carrier protein  (cytoplasm)
   Genes: acpP [b1094] and plsB [b4041]

92. glycerol-3-phosphate acyltransferase (C18:0) (G3PAT180), EC 2.3.1.15
   Glycerol 3-phosphate + Octadecanoyl-ACP (n-C18:0ACP) -> 1-octadecanoyl-sn-glycerol 3-phosphate + acyl carrier protein  (cytoplasm)
   Genes: acpP [b1094] and plsB [b4041]

93. glycerol-3-phosphate acyltransferase (C18:1) (G3PAT181), EC 2.3.1.15
   Glycerol 3-phosphate + cis-octadec-11-enoyl-[acyl-carrier protein] (n-C18:1) -> 1-octadec-11-enoyl-sn-glycerol 3-phosphate + acyl carrier protein  (cytoplasm)
   Genes: acpP [b1094] and plsB [b4041]

94. Phosphatidylserine syntase (n-C14:0) (PSSA140), EC 2.7.8.8
   CDP-1,2-ditetradecanoylglycerol + L-Serine -> CMP + H+ + phosphatidylserine (ditetradecanoyl, n-C14:0)  (cytoplasm)
   Genes: pssA [b2585]

95. Phosphatidylserine decarboxylase (n-C14:0) (PSD140), EC 4.1.1.65
   H+ + phosphatidylserine (ditetradecanoyl, n-C14:0) -> CO2 + phosphatidylethanolamine (ditetradecanoyl, n-C14:0)  (cytoplasm)
   Genes: psd [b4160]

96. Lysophospholipase L2 (acyltransferase, 2-acyl-glycerophosphoglycerol, n-C12:0) (LPLIPAL2ATG120)
   2-Acyl-sn-glycero-3-phosphoglycerol (n-C12:0) + Phosphatidylglycerol (didodecanoyl, n-C12:0) -> acyl phosphatidylglycerol (n-C12:0) + Glycerophosphoglycerol  (cytoplasm)
   Genes: pldB [b3825]

97. Phosphatidylserine syntase (n-C12:0) (PSSA120), EC 2.7.8.8
   CDP-1,2-didodecanoylglycerol + L-Serine -> CMP + H+ + phosphatidylserine (didodecanoyl, n-C12:0)  (cytoplasm)
   Genes: pssA [b2585]

98. Phosphatidylserine decarboxylase (n-C12:0) (PSD120), EC 4.1.1.65
   H+ + phosphatidylserine (didodecanoyl, n-C12:0) -> CO2 + phosphatidylethanolamine (didodecanoyl, n-C12:0)  (cytoplasm)
   Genes: psd [b4160]

99. acylphosphatase (C12:0) (APH120), EC 3.6.1.7
   Dodecanoly-phosphate (n-C12:0) + H2O -> Dodecanoate (n-C12:0) + 2 H+ + Phosphate  (cytoplasm)
   Genes: yccX [b0968]

100. 2-acyl-glycerophospho-ethanolamine acyltransferase (n-C12:0) (2AGPEAT120), EC 2.3.1.40
   2-Acyl-sn-glycero-3-phosphoethanolamine (n-C12:0) + ATP + Dodecanoate (n-C12:0) -> AMP + phosphatidylethanolamine (didodecanoyl, n-C12:0) + Diphosphate  (cytoplasm)
   Genes: aas [b2836]

101. 2-acyl-glycerophospho-glycerol acyltransferase (n-C12:0) (2AGPGAT120), EC 2.3.1.40
   2-Acyl-sn-glycero-3-phosphoglycerol (n-C12:0) + ATP + Dodecanoate (n-C12:0) -> AMP + Phosphatidylglycerol (didodecanoyl, n-C12:0) + Diphosphate  (cytoplasm)
   Genes: aas [b2836]

102. acyl-(acyl carrier protein):phosphate acyltransferase (C14:0) (ACPPAT140)
   H+ + Myristoyl-ACP (n-C14:0ACP) + Phosphate -> acyl carrier protein + Tetradecanoyl-phosphate (n-C14:0)  (cytoplasm)
   Genes: acpP [b1094] and plsX [b1090]

103. acylphosphatase (C14:0) (APH140), EC 3.6.1.7
   H2O + Tetradecanoyl-phosphate (n-C14:0) -> 2 H+ + Phosphate + tetradecanoate (n-C14:0)  (cytoplasm)
   Genes: yccX [b0968]

104. 2-acyl-glycerophospho-ethanolamine acyltransferase (n-C14:0) (2AGPEAT140), EC 2.3.1.40
   2-Acyl-sn-glycero-3-phosphoethanolamine (n-C14:0) + ATP + tetradecanoate (n-C14:0) -> AMP + phosphatidylethanolamine (ditetradecanoyl, n-C14:0) + Diphosphate  (cytoplasm)
   Genes: aas [b2836]

105. 2-acyl-glycerophospho-glycerol acyltransferase (n-C14:0) (2AGPGAT140), EC 2.3.1.40
   2-Acyl-sn-glycero-3-phosphoglycerol (n-C14:0) + ATP + tetradecanoate (n-C14:0) -> AMP + Phosphatidylglycerol (ditetradecanoyl, n-C14:0) + Diphosphate  (cytoplasm)
   Genes: aas [b2836]

106. acyl-(acyl carrier protein):phosphate acyltransferase (C14:1) (ACPPAT141)
   H+ + Phosphate + cis-tetradec-7-enoyl-[acyl-carrier protein] (n-C14:1) -> acyl carrier protein + Tetradecanoyl-phosphate (n-C14:1)  (cytoplasm)
   Genes: acpP [b1094] and plsX [b1090]

107. acylphosphatase (C14:1) (APH141), EC 3.6.1.7
   H2O + Tetradecanoyl-phosphate (n-C14:1) -> 2 H+ + Phosphate + tetradecenoate (n-C14:1)  (cytoplasm)
   Genes: yccX [b0968]

108. 2-acyl-glycerophospho-ethanolamine acyltransferase (n-C14:1) (2AGPEAT141), EC 2.3.1.40
   2-Acyl-sn-glycero-3-phosphoethanolamine (n-C14:1) + ATP + tetradecenoate (n-C14:1) -> AMP + phosphatidylethanolamine (ditetradec-7-enoyl, n-C14:1) + Diphosphate  (cytoplasm)
   Genes: aas [b2836]

109. 2-acyl-glycerophospho-glycerol acyltransferase (n-C14:1) (2AGPGAT141), EC 2.3.1.40
   2-Acyl-sn-glycero-3-phosphoglycerol (n-C14:1) + ATP + tetradecenoate (n-C14:1) -> AMP + Phosphatidylglycerol (ditetradec-7-enoyl, n-C14:1) + Diphosphate  (cytoplasm)
   Genes: aas [b2836]

110. acyl-(acyl carrier protein):phosphate acyltransferase (C16:0) (ACPPAT160)
   H+ + Palmitoyl-ACP (n-C16:0ACP) + Phosphate -> acyl carrier protein + Hexadecanoyl-phosphate (n-C16:0)  (cytoplasm)
   Genes: acpP [b1094] and plsX [b1090]

111. acylphosphatase (C16:0) (APH160), EC 3.6.1.7
   H2O + Hexadecanoyl-phosphate (n-C16:0) -> 2 H+ + Hexadecanoate (n-C16:0) + Phosphate  (cytoplasm)
   Genes: yccX [b0968]

112. 2-acyl-glycerophospho-ethanolamine acyltransferase (n-C16:0) (2AGPEAT160), EC 2.3.1.40
   2-Acyl-sn-glycero-3-phosphoethanolamine (n-C16:0) + ATP + Hexadecanoate (n-C16:0) -> AMP + phosphatidylethanolamine (dihexadecanoyl, n-C16:0) + Diphosphate  (cytoplasm)
   Genes: aas [b2836]

113. 2-acyl-glycerophospho-glycerol acyltransferase (n-C16:0) (2AGPGAT160), EC 2.3.1.40
   2-Acyl-sn-glycero-3-phosphoglycerol (n-C16:0) + ATP + Hexadecanoate (n-C16:0) -> AMP + Phosphatidylglycerol (dihexadecanoyl, n-C16:0) + Diphosphate  (cytoplasm)
   Genes: aas [b2836]

114. acyl-(acyl carrier protein):phosphate acyltransferase (C16:1) (ACPPAT161)
   H+ + cis-hexadec-9-enoyl-[acyl-carrier protein] (n-C16:1) + Phosphate -> acyl carrier protein + Hexadecanoyl-phosphate (n-C16:1)  (cytoplasm)
   Genes: acpP [b1094] and plsX [b1090]

115. acylphosphatase (C16:1) (APH161), EC 3.6.1.7
   H2O + Hexadecanoyl-phosphate (n-C16:1) -> 2 H+ + Hexadecenoate (n-C16:1) + Phosphate  (cytoplasm)
   Genes: yccX [b0968]

116. 2-acyl-glycerophospho-ethanolamine acyltransferase (n-C16:1) (2AGPEAT161), EC 2.3.1.40
   2-Acyl-sn-glycero-3-phosphoethanolamine (n-C16:1) + ATP + Hexadecenoate (n-C16:1) -> AMP + phosphatidylethanolamine (dihexadec-9enoyl, n-C16:1) + Diphosphate  (cytoplasm)
   Genes: aas [b2836]

117. 2-acyl-glycerophospho-glycerol acyltransferase (n-C16:1) (2AGPGAT161), EC 2.3.1.40
   2-Acyl-sn-glycero-3-phosphoglycerol (n-C16:1) + ATP + Hexadecenoate (n-C16:1) -> AMP + Phosphatidylglycerol (dihexadec-9-enoyl, n-C16:1) + Diphosphate  (cytoplasm)
   Genes: aas [b2836]

118. acyl-(acyl carrier protein):phosphate acyltransferase (C18:0) (ACPPAT180)
   H+ + Octadecanoyl-ACP (n-C18:0ACP) + Phosphate -> acyl carrier protein + Octadecanoyl-phosphate (n-C18:0)  (cytoplasm)
   Genes: acpP [b1094] and plsX [b1090]

119. acylphosphatase (C18:0) (APH180), EC 3.6.1.7
   H2O + Octadecanoyl-phosphate (n-C18:0) -> 2 H+ + octadecanoate (n-C18:0) + Phosphate  (cytoplasm)
   Genes: yccX [b0968]

120. 2-acyl-glycerophospho-ethanolamine acyltransferase (n-C18:0) (2AGPEAT180), EC 2.3.1.40
   2-Acyl-sn-glycero-3-phosphoethanolamine (n-C18:0) + ATP + octadecanoate (n-C18:0) -> AMP + phosphatidylethanolamine (dioctadecanoyl, n-C18:0) + Diphosphate  (cytoplasm)
   Genes: aas [b2836]

121. 2-acyl-glycerophospho-glycerol acyltransferase (n-C18:0) (2AGPGAT180), EC 2.3.1.40
   2-Acyl-sn-glycero-3-phosphoglycerol (n-C18:0) + ATP + octadecanoate (n-C18:0) -> AMP + Phosphatidylglycerol (dioctadecanoyl, n-C18:0) + Diphosphate  (cytoplasm)
   Genes: aas [b2836]

122. acyl-(acyl carrier protein):phosphate acyltransferase (C18:1) (ACPPAT181)
   H+ + cis-octadec-11-enoyl-[acyl-carrier protein] (n-C18:1) + Phosphate -> acyl carrier protein + Octadecanoyl-phosphate (n-C18:1)  (cytoplasm)
   Genes: acpP [b1094] and plsX [b1090]

123. acylphosphatase (C18:1) (APH181), EC 3.6.1.7
   H2O + Octadecanoyl-phosphate (n-C18:1) -> 2 H+ + octadecenoate (n-C18:1) + Phosphate  (cytoplasm)
   Genes: yccX [b0968]

124. 2-acyl-glycerophospho-ethanolamine acyltransferase (n-C18:1) (2AGPEAT181), EC 2.3.1.40
   2-Acyl-sn-glycero-3-phosphoethanolamine (n-C18:1) + ATP + octadecenoate (n-C18:1) -> AMP + phosphatidylethanolamine (dioctadec-11-enoyl, n-C18:1) + Diphosphate  (cytoplasm)
   Genes: aas [b2836]